Reactions with no subsystem in an organism or community that the file does not name (part 1 of 5)
Subsystem of SR_LR (itsamit/BovineGut), a genome-scale metabolic model of an organism or community that the file does not name. It holds 724 reactions and 411 genes.

- glycogen(n-1) -> in the cytosol. EX_cpd15302_b, no gene assigned. Closed in the default model.
- S-Adenosyl-4-methylthio-2-oxobutanoate -> in the cytosol. EX_cpd02701_b, no gene assigned. Closed in the default model.
- Biomass -> in the cytosol. EX_cpd11416_b, no gene assigned.
- H+ <-> in the extracellular space. EX_cpd00067_b, no gene assigned.
- Fumarate -> in the extracellular space. EX_cpd00106_b, no gene assigned. Closed in the default model.
- Succinate -> in the extracellular space. EX_cpd00036_b, no gene assigned.
- L-methionine R-oxide -> in the extracellular space. EX_cpd11576_b, no gene assigned. Closed in the default model.
- Pb -> in the extracellular space. EX_cpd04097_b, no gene assigned. Closed in the default model.
- PPi <-> in the extracellular space. EX_cpd00012_b, no gene assigned.
- Salicin -> in the extracellular space. EX_cpd01030_b, no gene assigned. Closed in the default model.
- L-Proline -> in the extracellular space. EX_cpd00129_b, no gene assigned. Closed in the default model.
- Na+ <-> in the extracellular space. EX_cpd00971_b, no gene assigned.
- Cd2+ <-> in the extracellular space. EX_cpd01012_b, no gene assigned.
- Cbl -> in the extracellular space. EX_cpd00635_b, no gene assigned. Closed in the default model.
- GLUM -> in the extracellular space. EX_cpd00276_b, no gene assigned. Closed in the default model.
- D-Fructose -> in the extracellular space. EX_cpd00082_b, no gene assigned. Closed in the default model.
- H2O -> in the extracellular space. EX_cpd00001_b, no gene assigned. Closed in the default model.
- L-Glutamate -> in the extracellular space. EX_cpd00023_b, no gene assigned. Closed in the default model.
- Cu2+ <-> in the extracellular space. EX_cpd00058_b, no gene assigned.
- L-Arabinose -> in the extracellular space. EX_cpd00224_b, no gene assigned. Closed in the default model.
- D-Mannitol -> in the extracellular space. EX_cpd00314_b, no gene assigned. Closed in the default model.
- chromate -> in the extracellular space. EX_cpd11595_b, no gene assigned. Closed in the default model.
- (R)-3-Hydroxybutanoate -> in the extracellular space. EX_cpd00797_b, no gene assigned. Closed in the default model.
- GLCN -> in the extracellular space. EX_cpd00222_b, no gene assigned. Closed in the default model.
- NH3 -> in the extracellular space. EX_cpd00013_b, no gene assigned. Closed in the default model.
- Maltose -> in the extracellular space. EX_cpd00179_b, no gene assigned. Closed in the default model.
- Nicotinamide ribonucleotide -> in the extracellular space. EX_cpd00355_b, no gene assigned. Closed in the default model.
- Glycerol -> in the extracellular space. EX_cpd00100_b, no gene assigned. Closed in the default model.
- L-Methionine <-> in the extracellular space. EX_cpd00060_b, no gene assigned.
- D-Glucose -> in the extracellular space. EX_cpd00027_b, no gene assigned. Closed in the default model.
- Sucrose -> in the extracellular space. EX_cpd00076_b, no gene assigned. Closed in the default model.
- Dulcose -> in the extracellular space. EX_cpd01171_b, no gene assigned. Closed in the default model.
- PAN -> in the extracellular space. EX_cpd00644_b, no gene assigned. Closed in the default model.
- Xylose -> in the extracellular space. EX_cpd00154_b, no gene assigned. Closed in the default model.
- D-Methionine -> in the extracellular space. EX_cpd00637_b, no gene assigned. Closed in the default model.
- L-Aspartate -> in the extracellular space. EX_cpd00041_b, no gene assigned. Closed in the default model.
- N-Acetyl-D-glucosamine -> in the extracellular space. EX_cpd00122_b, no gene assigned. Closed in the default model.
- L-Alanine -> in the extracellular space. EX_cpd00035_b, no gene assigned. Closed in the default model.
- Ursin -> in the extracellular space. EX_cpd03696_b, no gene assigned. Closed in the default model.
- XAN -> in the extracellular space. EX_cpd00309_b, no gene assigned. Closed in the default model.
- L-Asparagine -> in the extracellular space. EX_cpd00132_b, no gene assigned. Closed in the default model.
- Sorbitol -> in the extracellular space. EX_cpd00588_b, no gene assigned. Closed in the default model.
- Vitamin B12r -> in the extracellular space. EX_cpd00423_b, no gene assigned. Closed in the default model.
- D-Alanine -> in the extracellular space. EX_cpd00117_b, no gene assigned. Closed in the default model.
- Galactose -> in the extracellular space. EX_cpd00108_b, no gene assigned. Closed in the default model.
- Mg <-> in the extracellular space. EX_cpd00254_b, no gene assigned.
- L-Malate -> in the extracellular space. EX_cpd00130_b, no gene assigned. Closed in the default model.
- D-Mannose -> in the extracellular space. EX_cpd00138_b, no gene assigned. Closed in the default model.
- Phosphate <-> in the extracellular space. EX_cpd00009_b, no gene assigned.
- K+ <-> in the extracellular space. EX_cpd00205_b, no gene assigned.
- Zn2+ <-> in the extracellular space. EX_cpd00034_b, no gene assigned.
- L-Tryptophan -> in the extracellular space. EX_cpd00065_b, no gene assigned. Closed in the default model.
- Sulfate <-> in the extracellular space. EX_cpd00048_b, no gene assigned.
- fe3 <-> in the extracellular space. EX_cpd10516_b, no gene assigned.
- Co2+ <-> in the extracellular space. EX_cpd00149_b, no gene assigned.
- L-Methionine S-oxide -> in the extracellular space. EX_cpd01914_b, no gene assigned. Closed in the default model.
- 2-Oxoglutarate -> in the extracellular space. EX_cpd00024_b, no gene assigned. Closed in the default model.
- Hg2+ -> in the extracellular space. EX_cpd00531_b, no gene assigned. Closed in the default model.
- TRHL -> in the extracellular space. EX_cpd00794_b, no gene assigned. Closed in the default model.
- HYXN -> in the extracellular space. EX_cpd00226_b, no gene assigned. Closed in the default model.
- H2S2O3 -> in the extracellular space. EX_cpd00268_b, no gene assigned. Closed in the default model.
- L-Tyrosine -> in the extracellular space. EX_cpd00069_b, no gene assigned. Closed in the default model.
- BIOT -> in the extracellular space. EX_cpd00104_b, no gene assigned. Closed in the default model.
- O2 -> in the extracellular space. EX_cpd00007_b, no gene assigned. Closed in the default model.
- Vitamin B12 -> in the extracellular space. EX_cpd03424_b, no gene assigned. Closed in the default model.
- Uracil -> in the extracellular space. EX_cpd00092_b, no gene assigned. Closed in the default model.
- L-Phenylalanine -> in the extracellular space. EX_cpd00066_b, no gene assigned. Closed in the default model.
- CELB -> in the extracellular space. EX_cpd00158_b, no gene assigned. Closed in the default model.
- L-Lysine -> in the extracellular space. EX_cpd00039_b, no gene assigned. Closed in the default model.
- CO2 <-> in the extracellular space. EX_cpd00011_b, no gene assigned.
- Oxidized glutathione -> in the extracellular space. EX_cpd00111_b, no gene assigned. Closed in the default model.
- Mn2+ <-> in the extracellular space. EX_cpd00030_b, no gene assigned.
- TTP -> in the extracellular space. EX_cpd00357_b, no gene assigned. Closed in the default model.
- Cl- <-> in the extracellular space. EX_cpd00099_b, no gene assigned.
- ocdca -> in the extracellular space. EX_cpd01080_b, no gene assigned. Closed in the default model.
- L-Isoleucine -> in the extracellular space. EX_cpd00322_b, no gene assigned. Closed in the default model.
- Heme -> in the extracellular space. EX_cpd00028_b, no gene assigned. Closed in the default model.
- Thiamin <-> in the extracellular space. EX_cpd00305_b, no gene assigned.
- Spermidine -> in the extracellular space. EX_cpd00264_b, no gene assigned. Closed in the default model.
- Menaquinone 7 -> in the extracellular space. EX_cpd11606_b, no gene assigned. Closed in the default model.
- Folate <-> in the extracellular space. EX_cpd00393_b, no gene assigned.
- Myristic acid -> in the extracellular space. EX_cpd03847_b, no gene assigned. Closed in the default model.
- Ca2+ <-> in the extracellular space. EX_cpd00063_b, no gene assigned.
- H2O + N-Acyl-L-aspartate <-> L-Aspartate + Carboxylic acid in the c0sr. N-Acyl-L-aspartate amidohydrolase (EC 3.5.1.15), encoded by fig|6666666.1104745.peg.2776 or fig|6666666.1104745.peg.2492 or fig|6666666.1104745.peg.328.
- gly-asp-L + H2O <-> Glycine + L-Aspartate in the c0sr. aminopeptidase (EC 3.4.13.18), encoded by fig|6666666.1104745.peg.1364 or fig|6666666.1104745.peg.2866.
- Gly-Phe + H2O <-> L-Phenylalanine + Glycine in the c0sr. Gly-Phe aminopeptidase (EC 3.4.11.2), encoded by fig|6666666.1104745.peg.1364 or fig|6666666.1104745.peg.2866.
- L-alanylglycine + H2O <-> L-Alanine + Glycine in the c0sr. aminopeptidase (EC 3.4.13.18), encoded by fig|6666666.1104745.peg.1364 or fig|6666666.1104745.peg.2866.
- Gly-Tyr + H2O <-> L-Tyrosine + Glycine in the c0sr. Gly-Try aminopeptidase (EC 3.4.11.2), encoded by fig|6666666.1104745.peg.1364 or fig|6666666.1104745.peg.2866.
- Gly-Gln + H2O <-> Glycine + L-Glutamine in the c0sr. aminopeptidase (EC 3.4.13.18), encoded by fig|6666666.1104745.peg.1364 or fig|6666666.1104745.peg.2866.
- Gly-Cys + H2O <-> Glycine + L-Cysteine in the c0sr. Gly-Cys aminopeptidase (EC 3.4.11.2), encoded by fig|6666666.1104745.peg.1364 or fig|6666666.1104745.peg.2866.
- gly-glu-L + H2O <-> L-Glutamate + Glycine in the c0sr. methionyl aminopeptidase, encoded by fig|6666666.1104745.peg.1364 or fig|6666666.1104745.peg.2866.
- 10-Formyltetrahydrofolate + ATP + L-Glutamate -> 10-Formyl-THF-L-glutamate + ADP + Phosphate + H+ in the c0sr. 10-Formyltetrahydrofolate:L-glutamate ligase (ADP-forming) (EC 6.3.2.12, 6.3.2.17), encoded by (fig|6666666.1104745.peg.903) and (fig|6666666.1104745.peg.903).
- ala-L-glu-L + H2O <-> L-Glutamate + L-Alanine in the c0sr. methionyl aminopeptidase, encoded by fig|6666666.1104745.peg.1364 or fig|6666666.1104745.peg.2866.
- 4-Hydroxy-L-glutamate + 2-Oxoglutarate <-> 4-Hydroxy-2-oxoglutarate + L-Glutamate in the c0sr. 4-Hydroxy-L-glutamate:2-oxoglutarate aminotransferase (EC 2.6.1.23), encoded by fig|6666666.1104745.peg.1314 or fig|6666666.1104745.peg.889 or fig|6666666.1104745.peg.2553 or fig|6666666.1104745.peg.2901.
- ATP + L-Glutamate + H+ <-> L-Glutamyl 1-phosphate + ADP in the c0sr. ATP:L-glutamate 1-phosphotransferase (EC 2.7.2.13), encoded by fig|6666666.1104745.peg.131.
- ala-L-Thr-L + H2O <-> L-Threonine + L-Alanine in the c0sr. methionyl aminopeptidase, encoded by fig|6666666.1104745.peg.1364 or fig|6666666.1104745.peg.2866.
- Ala-Gln + H2O <-> L-Alanine + L-Glutamine in the c0sr. aminopeptidase (EC 3.4.13.18), encoded by fig|6666666.1104745.peg.1364 or fig|6666666.1104745.peg.2866.
- ala-L-asp-L + H2O <-> L-Alanine + L-Aspartate in the c0sr. aminopeptidase (EC 3.4.13.18), encoded by fig|6666666.1104745.peg.1364 or fig|6666666.1104745.peg.2866.
- Ala-His + H2O <-> L-Alanine + L-Histidine in the c0sr. aminopeptidase (EC 3.4.13.18), encoded by fig|6666666.1104745.peg.1364 or fig|6666666.1104745.peg.2866.
- met-L-ala-L + H2O + H+ <-> L-Alanine + L-Methionine in the c0sr. methionyl aminopeptidase, encoded by fig|6666666.1104745.peg.1364 or fig|6666666.1104745.peg.2866.
- 0.0250106 Peptidoglycan polymer (n subunits) + 0.154519 L-Phenylalanine + 0.010648 Phosphatidylglycerol dioctadecanoyl + 0.00309647 FAD + Protein biosynthesis + 0.010648 phosphatidylethanolamine dioctadecanoyl + 0.010648 Diisoheptadecanoylphosphatidylglycerol + 0.285438 L-Lysine + 0.135407 GTP + 0.00309647 CoA + 0.00309647 Ca2+ + 0.0160207 dGTP + 0.00309647 Siroheme + 40.1102 ATP + 0.241799 L-Isoleucine + 0.00309647 NAD + 0.00309647 Pyridoxal phosphate + 0.010648 Isoheptadecanoylcardiolipin (B. subtilis) + 0.010648 Dianteisoheptadecanoylphosphatidylethanolamine + 0.211073 L-Threonine + 0.120677 L-Tyrosine + 0.246697 L-Arginine + 0.00309647 Mn2+ + 0.0908319 UTP + 0.00309647 ACP + 0.427934 L-Alanine + 0.00309647 Mg + 0.352233 L-Valine + 0.00309647 NADP + DNA replication + 0.375389 L-Leucine + 0.0792636 L-Histidine + 0.010648 Anteisoheptadecanoylcardiolipin (B. subtilis) + 0.00309647 Heme + 0.00309647 Cu2+ + 0.0160207 dCTP + 0.00309647 fe3 + RNA transcription + 0.00309647 Putrescine + 0.00309647 K+ + 0.010648 Diisoheptadecanoylphosphatidylethanolamine + 0.00309647 10-Formyltetrahydrofolate + 0.0472019 L-Tryptophan + 0.010648 Stearoylcardiolipin (B. subtilis) + 0.00309647 Co2+ + 0.0250106 core oligosaccharide lipid A + 0.00309647 Sulfate + 0.219088 L-Glutamine + 0.50987 Glycine + 0.0841036 CTP + 0.00309647 Riboflavin + 0.00309647 Zn2+ + 0.0250106 Bactoprenyl diphosphate + 0.0160207 dATP + 0.0160207 TTP + 0.00309647 5-Methyltetrahydrofolate + 0.184355 L-Proline + 0.00309647 GSH + 0.00309647 S-Adenosyl-L-methionine + 0.00309647 Calomide + 0.010648 Dianteisoheptadecanoylphosphatidylglycerol + 0.0761465 L-Cysteine + 0.00309647 Cl- -> Biomass + 0.00309647 Dimethylbenzimidazole + 0.00309647 apo-ACP + 39.9969 Phosphate + 0.0250106 Peptidoglycan polymer (n-1 subunits) + 0.00309647 Cobinamide + 40 H+ + 40 ADP in the c0sr. GramNegativeBiomass auto biomass, no gene assigned.
- Peptidoglycan polymer (n-1 subunits) + Undecaprenyl-diphospho-N-acetylmuramoyl--N-acetylglucosamine-L-ala-D-glu-meso-2-6-diaminopimeloyl-D-ala-D-ala <-> Peptidoglycan polymer (n subunits) + Bactoprenyl diphosphate in the c0sr. Peptidoglycan subunit synthesis, encoded by fig|6666666.1104745.peg.417 or fig|6666666.1104745.peg.2873.
- Gly-Met + H2O <-> Glycine + L-Methionine in the c0sr. aminopeptidase (EC 3.4.13.18), encoded by fig|6666666.1104745.peg.1364 or fig|6666666.1104745.peg.2866.
- Gly-Leu + H2O <-> Glycine + L-Leucine in the c0sr. Gly-Leu aminopeptidase (EC 3.4.11.2), encoded by fig|6666666.1104745.peg.1364 or fig|6666666.1104745.peg.2866.
- Glycodeoxycholate + H2O <-> Glycine + Deoxycholate in the c0sr. Glycodeoxycholate amidohydrolase (EC 3.5.1.24), encoded by fig|6666666.1104745.peg.2892 or fig|6666666.1104745.peg.1292 or fig|6666666.1104745.peg.1304 or fig|6666666.1104745.peg.2749 or fig|6666666.1104745.peg.1230 or fig|6666666.1104745.peg.1610 or fig|6666666.1104745.peg.37 or fig|6666666.1104745.peg.2614 or fig|6666666.1104745.peg.1528 or fig|6666666.1104745.peg.2882 or fig|6666666.1104745.peg.2305.
- gly-asn-L + H2O <-> Glycine + L-Asparagine in the c0sr. methionyl aminopeptidase, encoded by fig|6666666.1104745.peg.1364 or fig|6666666.1104745.peg.2866.
- Taurodeoxycholate + H2O <-> Deoxycholate + Taurine in the c0sr. Taurodeoxycholate amidohydrolase (EC 3.5.1.24), encoded by fig|6666666.1104745.peg.2614 or fig|6666666.1104745.peg.2305 or fig|6666666.1104745.peg.2882 or fig|6666666.1104745.peg.1528 or fig|6666666.1104745.peg.1610 or fig|6666666.1104745.peg.37 or fig|6666666.1104745.peg.1304 or fig|6666666.1104745.peg.1230 or fig|6666666.1104745.peg.2749 or fig|6666666.1104745.peg.1292 or fig|6666666.1104745.peg.2892.
- H2O + 2 NAD + L-Histidinol <-> 2 NADH + 3 H+ + L-Histidine in the c0sr. L-Histidinol:NAD+ oxidoreductase (EC 1.1.1.23), encoded by fig|6666666.1104745.peg.2517.
- ATP + L-Tyrosine + L-Cysteine + 1-deoxy-D-xylulose5-phosphate -> 4-Hydroxy-benzylalcohol + H2O + CO2 + PPi + AMP + L-Alanine + 2 H+ + 4-Methyl-5--2-phosphoethyl-thiazole in the c0sr. thiazole phosphate synthesis, encoded by unknown genes and (fig|6666666.1104745.peg.655).
- Amide + H2O <-> NH3 + Carboxylic acid in the c0sr. rxn07056 (EC 3.5.1.1, 3.5.1.12, 3.5.1.19), encoded by fig|6666666.1104745.peg.689.
- fa6 + ATP + CoA -> AMP + fa6coa + PPi in the c0sr. FACOAL160(ISO) (EC 6.2.1.3), encoded by fig|6666666.1104745.peg.1851.
- 14-methyl-pentadecanoyl-ACP + CoA + 2 H+ <-> fa6coa + ACP in the c0sr. 14-methyl-pentadecanoyl-ACP:[acyl-carrier-protein] transferase (EC 2.3.1.0), encoded by fig|6666666.1104745.peg.1147.
- Myristoyl-ACP + CoA <-> Myristoyl-CoA + ACP in the c0sr. Acyl carrier protein acetyltransferase, encoded by fig|6666666.1104745.peg.1147.
- Octodecanoyl-ACP + CoA + H+ <-> strcoa + ACP in the c0sr. stearyl-ACP:[acyl-carrier-protein] transferase (EC 2.3.1.3), encoded by fig|6666666.1104745.peg.1147.
- CoA + 2 H+ + 13-methyl-tetra-decanoyl-ACP <-> fa3coa + ACP in the c0sr. 13-methyl-tetra-decanoyl-ACP:[acyl-carrier-protein] transferase (EC 2.3.1.0), encoded by fig|6666666.1104745.peg.1147.
- 2-Methylbutyryl-CoA + ACP <-> 2-methylbutyryl-ACP + CoA + H+ in the c0sr. 2-methylbutanoyl-CoA:[acyl-carrier-protein] transferase (EC 2.3.1.0), encoded by fig|6666666.1104745.peg.1147.
- Malonyl-acyl-carrierprotein- + 2-methylbutyryl-ACP -> 4-methyl-3-oxo-hexanoyl-ACP + CO2 + ACP in the c0sr. 4-methyl-3-oxo-hexanoyl-ACP:malonyl-[acyl-carrier-protein] C-acyltransferase (decarboxylating) (EC 2.3.1.0), encoded by (fig|6666666.1104745.peg.1151) and unknown gene.
- Isobutyryl-CoA + ACP <-> isobutyryl-ACP + CoA + H+ in the c0sr. 2-methylpropionyl-CoA:[acyl-carrier-protein] transferase (EC 2.3.1.0), encoded by fig|6666666.1104745.peg.1147.
- Malonyl-acyl-carrierprotein- + isobutyryl-ACP -> 4-methyl-3-oxo-pentanoyl-ACP + CO2 + ACP in the c0sr. 2-methylpropionyl-ACP:malonyl-[acyl-carrier-protein] C-acyltransferase (decarboxylating) (EC 2.3.1.0), encoded by (fig|6666666.1104745.peg.1151) and unknown gene.
- 14-methyl-hexa-decanoyl-ACP + CoA + 2 H+ <-> fa12coa + ACP in the c0sr. 14-methyl-hexa-decanoyl-ACP:[acyl-carrier-protein] transferase (EC 2.3.1.0), encoded by fig|6666666.1104745.peg.1147.
- fa12coa + Glycerol-3-phosphate -> 1-anteisoheptadecanoyl-sn-glycerol 3-phosphate + CoA in the c0sr. anteisoheptadecanoyl-glycerol-3-phosphate O-acyltransferase (EC 2.3.1.15), encoded by unknown gene.
- fa12coa + 1-anteisoheptadecanoyl-sn-glycerol 3-phosphate -> 1,2-dianteisoheptadecanoyl-sn-glycerol 3-phosphate + H+ + CoA in the c0sr. anteisoheptadecanoyl-1-acylglycerol-3-phosphate O-acyltransferase (EC 2.3.1.51), encoded by unknown gene.
- 1,2-dianteisoheptadecanoyl-sn-glycerol 3-phosphate + CTP <-> PPi + H+ + CDP-1,2-dianteisoheptadecanoylglycerol in the c0sr. anteisoheptadecanoyl-phosphatidate cytidylyltransferase (EC 2.7.7.41), encoded by fig|6666666.1104745.peg.1135.
- CDP-1,2-dianteisoheptadecanoylglycerol + L-Serine -> Dianteisoheptadecanoylphosphatidylserine + CMP + 2 H+ in the c0sr. anteisoheptadecanoyl-CDPdiacylglycerol-serine O-phosphatidyltransferase (EC 2.7.8.8), encoded by fig|6666666.1104745.peg.2291.
- 2 H+ + Dianteisoheptadecanoylphosphatidylserine <-> Dianteisoheptadecanoylphosphatidylethanolamine + CO2 in the c0sr. anteisoheptadecanoyl-phosphatidylserine decarboxylase (EC 4.1.1.65), encoded by fig|6666666.1104745.peg.2290.
- CDP-1,2-dianteisoheptadecanoylglycerol + Glycerol-3-phosphate -> Dianteisoheptadecanoylphosphatidylglycerophosphate + CMP in the c0sr. anteisoheptadecanoyl-CDPdiacylglycerol:sn-glycerol-3-phosphate 3-phosphatidyltransferase (EC 2.7.8.5), encoded by unknown gene.
- Dianteisoheptadecanoylphosphatidylglycerophosphate + H2O -> Dianteisoheptadecanoylphosphatidylglycerol + Phosphate + H+ in the c0sr. anteisoheptadecanoyl-Phosphatidylglycerophosphate phosphohydrolase (EC 3.1.3.27), encoded by unknown gene.
- 2 Dianteisoheptadecanoylphosphatidylglycerol -> Anteisoheptadecanoylcardiolipin (B. subtilis) + Glycerol in the c0sr. anteisoheptadecanoyl-cardiolipin synthase, encoded by unknown gene.
- H+ + Glycerol + Glycerol-3-phosphate -> Glycerophosphoglycerol + H2O in the c0sr. Glycerophosphodiester phosphodiesterase (Glycerophosphoglycerol) (EC 3.1.4.46), encoded by unknown gene.
- ocdca + Glycerophosphoglycerol + H+ -> 1-Acyl-sn-glycero-3-phosphoglycerol octadecanoyl + H2O in the c0sr. Lysophospholipase L1 (2-acylglycerophosphoglycerol, n-C18:0) (periplasm) (EC 3.1.1.5), encoded by unknown gene.
- 1-Acyl-sn-glycero-3-phosphoglycerol octadecanoyl + H+ + ocdca -> Phosphatidylglycerol dioctadecanoyl + H2O in the c0sr. Phospholipase A2 (phosphatidylglycerol, n-C18:0) (periplasm) (EC 3.1.1.4), encoded by unknown gene.
- 2 Phosphatidylglycerol dioctadecanoyl -> Stearoylcardiolipin (B. subtilis) + Glycerol in the c0sr. stearoyl-cardiolipin synthase, encoded by unknown gene.
- 12-methyl-tetra-decanoyl-ACP + CoA + 2 H+ <-> fa4coa + ACP in the c0sr. 12-methyl-tetra-decanoyl-ACP:[acyl-carrier-protein] transferase (EC 2.3.1.0), encoded by fig|6666666.1104745.peg.1147.
- CoA + 2 H+ + 12-methyl-tridecanoyl-ACP <-> fa1coa + ACP in the c0sr. 12-methyl-tridecanoyl-ACP:[acyl-carrier-protein] transferase (EC 2.3.1.0), encoded by fig|6666666.1104745.peg.1147.
- 15-methyl-hexa-decanoyl-ACP + CoA + 2 H+ <-> fa11coa + ACP in the c0sr. 15-methyl-hexa-decanoyl-ACP:[acyl-carrier-protein] transferase (EC 2.3.1.0), encoded by fig|6666666.1104745.peg.1147.
- 1-isoheptadecanoyl-sn-glycerol 3-phosphate + fa11coa -> H+ + CoA + 1,2-diisoheptadecanoyl-sn-glycerol 3-phosphate in the c0sr. isoheptadecanoyl-1-acylglycerol-3-phosphate O-acyltransferase (EC 2.3.1.51), encoded by unknown gene.
- 1,2-diisoheptadecanoyl-sn-glycerol 3-phosphate + CTP <-> PPi + H+ + CDP-1,2-diisoheptadecanoylglycerol in the c0sr. isoheptadecanoyl-phosphatidate cytidylyltransferase (EC 2.7.7.41), encoded by fig|6666666.1104745.peg.1135.
- CDP-1,2-diisoheptadecanoylglycerol + L-Serine -> Diisoheptadecanoylphosphatidylserine + CMP + 2 H+ in the c0sr. isoheptadecanoyl-CDPdiacylglycerol-serine O-phosphatidyltransferase (EC 2.7.8.8), encoded by fig|6666666.1104745.peg.2291.
- 2 H+ + Diisoheptadecanoylphosphatidylserine <-> Diisoheptadecanoylphosphatidylethanolamine + CO2 in the c0sr. isoheptadecanoyl-phosphatidylserine decarboxylase (EC 4.1.1.65), encoded by fig|6666666.1104745.peg.2290.
- CDP-1,2-diisoheptadecanoylglycerol + Glycerol-3-phosphate -> Diisoheptadecanoylphosphatidylglycerophosphate + CMP in the c0sr. isoheptadecanoyl-CDPdiacylglycerol:sn-glycerol-3-phosphate 3-phosphatidyltransferase (EC 2.7.8.5), encoded by unknown gene.
- H2O + Diisoheptadecanoylphosphatidylglycerophosphate -> Diisoheptadecanoylphosphatidylglycerol + H+ + Phosphate in the c0sr. isoheptadecanoyl-Phosphatidylglycerophosphate phosphohydrolase (EC 3.1.3.27), encoded by unknown gene.
- 2 Diisoheptadecanoylphosphatidylglycerol -> Isoheptadecanoylcardiolipin (B. subtilis) + Glycerol in the c0sr. isoheptadecanoyl-cardiolipin synthase, encoded by unknown gene.
- Glycerol-3-phosphate + fa11coa -> 1-isoheptadecanoyl-sn-glycerol 3-phosphate + CoA in the c0sr. isoheptadecanoyl-glycerol-3-phosphate O-acyltransferase (EC 2.3.1.15), encoded by unknown gene.
- Isovaleryl-CoA + ACP <-> CoA + H+ + isovaleryl-ACP in the c0sr. 3-methylbutanoyl-CoA:[acyl-carrier-protein] transferase (EC 2.3.1.0), encoded by fig|6666666.1104745.peg.1147.
- isovaleryl-ACP + Malonyl-acyl-carrierprotein- -> 5-methyl-3-oxo-hexanoyl-ACP + CO2 + ACP in the c0sr. 3-methylbutanoyl-ACP:malonyl-[acyl-carrier-protein] C-acyltransferase (decarboxylating) (EC 2.3.1.0), encoded by unknown gene and (fig|6666666.1104745.peg.1151).
- ACP + Myristoyl-ACP + H2O + CO2 + 2 NADP -> Dodecanoyl-ACP + 2 H+ + Malonyl-acyl-carrierprotein- + 2 NADPH in the c0sr. fatty-acyl-ACP synthase (n-C14:0ACP), mitochondrial, encoded by unknown gene.
- Malonyl-acyl-carrierprotein- + 7-methyl-octanoyl-ACP -> 9-methyl-3-oxo-decanoyl-ACP + CO2 + ACP in the c0sr. 7-methyl-octanoyl-ACP:malonyl-[acyl-carrier-protein] C-acyltransferase (decarboxylating) (EC 2.3.1.0), encoded by unknown gene and (fig|6666666.1104745.peg.1151).
- NADPH + 9-methyl-3-oxo-decanoyl-ACP + H+ -> 9-methyl-3-hydroxy-decanoyl-ACP + NADP in the c0sr. 9-methyl-3-oxo-decanoyl-ACP:NADP+ oxidoreductase (EC 1.1.1.0), encoded by unknown gene.
- 9-methyl-3-hydroxy-decanoyl-ACP -> 9-methyl-trans-dec-2-enoyl-ACP + H2O in the c0sr. 9-methyl-3-hydroxy-decanoyl-ACP hydro-lyase (EC 4.2.1.0), encoded by unknown gene.
- 9-methyl-trans-dec-2-enoyl-ACP + NADH + H+ -> NAD + 9-methyl-decanoyl-ACP in the c0sr. 9-methyl-trans-dec-2-enoyl-ACP:NAD+ oxidoreductase (A-specific) (EC 1.3.1.0), encoded by unknown gene.
- 9-methyl-decanoyl-ACP + Malonyl-acyl-carrierprotein- -> 11-methyl-3-oxo-dodecanoyl-ACP + CO2 + ACP in the c0sr. 9-methyl-decanoyl-ACP:malonyl-[acyl-carrier-protein] C-acyltransferase (decarboxylating) (EC 2.3.1.0), encoded by (fig|6666666.1104745.peg.1151) and unknown gene.
- H+ + 11-methyl-3-oxo-dodecanoyl-ACP + NADPH -> 11-methyl-3-hydroxy-dodecanoyl-ACP + NADP in the c0sr. 11-methyl-3-oxo-dodecanoyl-ACP:NADP+ oxidoreductase (EC 1.1.1.0), encoded by unknown gene.
- 11-methyl-3-hydroxy-dodecanoyl-ACP -> H2O + 11-methyl-trans-dodec-2-enoyl-ACP in the c0sr. 11-methyl-3-hydroxy-dodecanoyl-ACP hydro-lyase (EC 4.2.1.0), encoded by unknown gene.
- 11-methyl-trans-dodec-2-enoyl-ACP + H+ + NADH -> NAD + 11-methyl-dodecanoyl-ACP in the c0sr. 11-methyl-trans-dodec-2-enoyl-ACP:NAD+ oxidoreductase (A-specific) (EC 1.3.1.0), encoded by unknown gene.
- 11-methyl-dodecanoyl-ACP + Malonyl-acyl-carrierprotein- -> 13-methyl-3-oxo-tetra-decanoyl-ACP + CO2 + ACP in the c0sr. 11-methyl-dodecanoyl-ACP:malonyl-[acyl-carrier-protein] C-acyltransferase (decarboxylating) (EC 2.3.1.0), encoded by (fig|6666666.1104745.peg.1151) and unknown gene.
- 13-methyl-3-oxo-tetra-decanoyl-ACP + NADPH + H+ -> 13-methyl-3-hydroxy-tetra-decanoyl-ACP + NADP in the c0sr. 13-methyl-3-oxo-tetra-decanoyl-ACP:NADP+ oxidoreductase (EC 1.1.1.0), encoded by unknown gene.
- 13-methyl-3-hydroxy-tetra-decanoyl-ACP -> 13-methyl-trans-tetra-dec-2-enoyl-ACP + H2O in the c0sr. 13-methyl-3-hydroxy-tetra-decanoyl-ACP hydro-lyase (EC 4.2.1.0), encoded by unknown gene.
- 13-methyl-trans-tetra-dec-2-enoyl-ACP + NADH + H+ -> 13-methyl-tetra-decanoyl-ACP + NAD in the c0sr. 13-methyl-trans-tetra-dec-2-enoyl-ACP:NAD+ oxidoreductase (A-specific) (EC 1.3.1.0), encoded by unknown gene.
- 13-methyl-tetra-decanoyl-ACP + Malonyl-acyl-carrierprotein- -> 15-methyl-3-oxo-hexa-decanoyl-ACP + CO2 + ACP in the c0sr. 13-methyl-tetra-decanoyl-ACP:malonyl-[acyl-carrier-protein] C-acyltransferase (decarboxylating) (EC 2.3.1.0), encoded by unknown gene and (fig|6666666.1104745.peg.1151).
- H+ + 15-methyl-3-oxo-hexa-decanoyl-ACP + NADPH -> 15-methyl-3-hydroxy-hexa-decanoyl-ACP + NADP in the c0sr. 15-methyl-3-oxo-hexa-decanoyl-ACP:NADP+ oxidoreductase (EC 1.1.1.0), encoded by unknown gene.
- 15-methyl-3-hydroxy-hexa-decanoyl-ACP -> 15-methyl-trans-hexa-dec-2-enoyl-ACP + H2O in the c0sr. 15-methyl-3-hydroxy-hexa-decanoyl-ACP hydro-lyase (EC 4.2.1.0), encoded by unknown gene.
- NADPH + 15-methyl-trans-hexa-dec-2-enoyl-ACP + H+ -> NADP + 15-methyl-hexa-decanoyl-ACP in the c0sr. 15-methyl-trans-hexa-dec-2-enoyl-ACP:NADP+ oxidoreductase (A-specific) (EC 1.3.1.0), encoded by unknown gene.
- 6-methyl-octanoyl-ACP + Malonyl-acyl-carrierprotein- -> 8-methyl-3-oxo-decanoyl-ACP + CO2 + ACP in the c0sr. 6-methyl-octanoyl-ACP:malonyl-[acyl-carrier-protein] C-acyltransferase (decarboxylating) (EC 2.3.1.0), encoded by unknown gene and (fig|6666666.1104745.peg.1151).
- H+ + 8-methyl-3-oxo-decanoyl-ACP + NADPH -> 8-methyl-3-hydroxy-decanoyl-ACP + NADP in the c0sr. 8-methyl-3-oxo-decanoyl-ACP:NADP+ oxidoreductase (EC 1.1.1.0), encoded by unknown gene.
- 8-methyl-3-hydroxy-decanoyl-ACP -> 8-methyl-trans-dec-2-enoyl-ACP + H2O in the c0sr. 8-methyl-3-hydroxy-decanoyl-ACP hydro-lyase (EC 4.2.1.0), encoded by unknown gene.
- 8-methyl-trans-dec-2-enoyl-ACP + H+ + NADH -> 8-methyl-decanoyl-ACP + NAD in the c0sr. 8-methyl-trans-dec-2-enoyl-ACP:NAD+ oxidoreductase (A-specific) (EC 1.3.1.0), encoded by unknown gene.
- 8-methyl-decanoyl-ACP + Malonyl-acyl-carrierprotein- -> 10-methyl-3-oxo-dodecanoyl-ACP + CO2 + ACP in the c0sr. 8-methyl-decanoyl-ACP:malonyl-[acyl-carrier-protein] C-acyltransferase (decarboxylating) (EC 2.3.1.0), encoded by (fig|6666666.1104745.peg.1151) and unknown gene.
- H+ + NADPH + 10-methyl-3-oxo-dodecanoyl-ACP -> 10-methyl-3-hydroxy-dodecanoyl-ACP + NADP in the c0sr. 10-methyl-3-oxo-dodecanoyl-ACP:NADP+ oxidoreductase (EC 1.1.1.0), encoded by unknown gene.
- 10-methyl-3-hydroxy-dodecanoyl-ACP -> H2O + 10-methyl-trans-dodec-2-enoyl-ACP in the c0sr. 10-methyl-3-hydroxy-dodecanoyl-ACP hydro-lyase (EC 4.2.1.0), encoded by unknown gene.
- 10-methyl-trans-dodec-2-enoyl-ACP + NADPH + H+ -> NADP + 10-methyl-dodecanoyl-ACP in the c0sr. 10-methyl-trans-dodec-2-enoyl-ACP:NADP+ oxidoreductase (A-specific) (EC 1.3.1.0), encoded by unknown gene.
- 10-methyl-dodecanoyl-ACP + Malonyl-acyl-carrierprotein- -> 12-methyl-3-oxo-tetra-decanoyl-ACP + CO2 + ACP in the c0sr. 10-methyl-dodecanoyl-ACP:malonyl-[acyl-carrier-protein] C-acyltransferase (decarboxylating) (EC 2.3.1.0), encoded by unknown gene and (fig|6666666.1104745.peg.1151).
- 12-methyl-3-oxo-tetra-decanoyl-ACP + H+ + NADPH -> 12-methyl-3-hydroxy-tetra-decanoyl-ACP + NADP in the c0sr. 12-methyl-3-oxo-tetra-decanoyl-ACP:NADP+ oxidoreductase (EC 1.1.1.0), encoded by unknown gene.
- 12-methyl-3-hydroxy-tetra-decanoyl-ACP -> 12-methyl-trans-tetra-dec-2-enoyl-ACP + H2O in the c0sr. 12-methyl-3-hydroxy-tetra-decanoyl-ACP hydro-lyase (EC 4.2.1.0), encoded by unknown gene.
- H+ + NADH + 12-methyl-trans-tetra-dec-2-enoyl-ACP -> 12-methyl-tetra-decanoyl-ACP + NAD in the c0sr. 12-methyl-trans-tetra-dec-2-enoyl-ACP:NAD+ oxidoreductase (A-specific) (EC 1.3.1.0), encoded by unknown gene.
- Malonyl-acyl-carrierprotein- + 12-methyl-tetra-decanoyl-ACP -> 14-methyl-3-oxo-hexa-decanoyl-ACP + CO2 + ACP in the c0sr. 12-methyl-tetra-decanoyl-ACP:malonyl-[acyl-carrier-protein] C-acyltransferase (decarboxylating) (EC 2.3.1.0), encoded by unknown gene and (fig|6666666.1104745.peg.1151).
- H+ + 14-methyl-3-oxo-hexa-decanoyl-ACP + NADPH -> 14-methyl-3-hydroxy-hexa-decanoyl-ACP + NADP in the c0sr. 14-methyl-3-oxo-hexa-decanoyl-ACP:NADP+ oxidoreductase (EC 1.1.1.0), encoded by unknown gene.
- 14-methyl-3-hydroxy-hexa-decanoyl-ACP -> 14-methyl-trans-hexa-dec-2-enoyl-ACP + H2O in the c0sr. 14-methyl-3-hydroxy-hexa-decanoyl-ACP hydro-lyase (EC 4.2.1.0), encoded by unknown gene.
- H+ + 14-methyl-trans-hexa-dec-2-enoyl-ACP + NADPH -> 14-methyl-hexa-decanoyl-ACP + NADP in the c0sr. 14-methyl-trans-hexa-dec-2-enoyl-ACP:NADP+ oxidoreductase (A-specific) (EC 1.3.1.0), encoded by unknown gene.
- 4-methyl-pentanoyl-ACP + Malonyl-acyl-carrierprotein- -> 6-methyl-3-oxo-heptanoyl-ACP + CO2 + ACP in the c0sr. 4-methyl-pentanoyl-ACP:malonyl-[acyl-carrier-protein] C-acyltransferase (decarboxylating) (EC 2.3.1.0), encoded by unknown gene and (fig|6666666.1104745.peg.1151).
- 6-methyl-heptanoyl-ACP + Malonyl-acyl-carrierprotein- -> 8-methyl-3-oxo-nonanoyl-ACP + CO2 + ACP in the c0sr. 6-methyl-heptanoyl-ACP:malonyl-[acyl-carrier-protein] C-acyltransferase (decarboxylating) (EC 2.3.1.0), encoded by (fig|6666666.1104745.peg.1151) and unknown gene.
- 12-methyl-tridecanoyl-ACP + Malonyl-acyl-carrierprotein- -> 14-methyl-3-oxo-pentadecanoyl-ACP + CO2 + ACP in the c0sr. 12-methyl-tridecanoyl-ACP:malonyl-[acyl-carrier-protein] C-acyltransferase (decarboxylating) (EC 2.3.1.0), encoded by unknown gene and (fig|6666666.1104745.peg.1151).